# Benzoate degradation - Mesorhizobium sp. J8
KEGG pathway mesj00362
Organism: Mesorhizobium sp. J8 (Prokaryotes > Bacteria > Alphaproteobacteria > Mesorhizobium)
The steps and any description are KEGG's general ones. This genome's genes are matched to them by orthology.
Class: Metabolism > Xenobiotics biodegradation and metabolism

Reactions:
  2-Oxo-2,3-dihydrofuran-5-acetate => 3-Oxoadipate. 2-Oxo-2,3-dihydrofuran-5-acetate + H2O <=> 3-Oxoadipate (R02991, EC 3.1.1.24). Catalysed by 3-oxoadipate enol-lactonase: MJ8_12290, MJ8_44210.
  Cyclohexane-1-carboxylate => trans-4-Hydroxycyclohexanecarboxylate. Cyclohexane-1-carboxylate + 2 Reduced ferredoxin + Oxygen + 2 H+ <=> trans-4-Hydroxycyclohexanecarboxylate + 2 Oxidized ferredoxin + H2O (R13327, EC 1.14.15.40). Catalysed by 3-phenylpropionate/trans-cinnamate dioxygenase ferredoxin reductase component: MJ8_02530, MJ8_08000; ferredoxin, 2Fe-2S: MJ8_35930.
  Catechol => 2-Hydroxymuconate semialdehyde. Catechol + Oxygen <=> 2-Hydroxymuconate semialdehyde (R00816, EC 1.13.11.2). Catalysed by catechol 2,3-dioxygenase: MJ8_25870, MJ8_36390.
  4-Hydroxy-2-oxopentanoate => Acetaldehyde + Pyruvate. Acetaldehyde + Pyruvate <=> 4-Hydroxy-2-oxopentanoate (R00750, EC 4.1.3.39). Catalysed by 4-hydroxy 2-oxovalerate aldolase: MJ8_14720.
  2-Hydroxymuconate <=> gamma-Oxalocrotonate (R03966, EC 5.3.2.6). Catalysed by 4-oxalocrotonate tautomerase: MJ8_14970, MJ8_22020, MJ8_59130, MJ8_62750.
  Benzene-1,2,4-triol => 3-Hydroxy-cis,cis-muconate. Benzene-1,2,4-triol + Oxygen <=> 3-Hydroxy-cis,cis-muconate (R04061, EC 1.13.11.37). Catalysed by hydroxyquinol 1,2-dioxygenase: MJ8_44810.
  2-Maleylacetate => 3-Oxoadipate. 3-Oxoadipate + NAD+ <=> 2-Maleylacetate + NADH + H+ (R02988, EC 1.3.1.32). Catalysed by maleylacetate reductase: MJ8_44820.
  3-Oxoadipyl-CoA => Succinyl-CoA + Acetyl-CoA. Succinyl-CoA + Acetyl-CoA <=> CoA + 3-Oxoadipyl-CoA (R00829, EC 2.3.1.174). Catalysed by 3-oxoadipyl-CoA thiolase: MJ8_44150.
  2-Maleylacetate => 3-Oxoadipate. 3-Oxoadipate + NADP+ <=> 2-Maleylacetate + NADPH + H+ (R02989, EC 1.3.1.32). Catalysed by maleylacetate reductase: MJ8_44820.
  3,4-Dihydroxybenzoate => 3-Carboxy-cis,cis-muconate. 3,4-Dihydroxybenzoate + Oxygen <=> 3-Carboxy-cis,cis-muconate (R01631, EC 1.13.11.3). Catalysed by protocatechuate 3,4-dioxygenase, alpha subunit: MJ8_44180; protocatechuate 3,4-dioxygenase, beta subunit: MJ8_44190.
  3-Carboxy-cis,cis-muconate => 2-Carboxy-2,5-dihydro-5-oxofuran-2-acetate. 2-Carboxy-2,5-dihydro-5-oxofuran-2-acetate <=> 3-Carboxy-cis,cis-muconate (R03307, EC 5.5.1.2). Catalysed by 3-carboxy-cis,cis-muconate cycloisomerase: MJ8_44170.
  2-Carboxy-2,5-dihydro-5-oxofuran-2-acetate <=> 2-Oxo-2,3-dihydrofuran-5-acetate. 2-Carboxy-2,5-dihydro-5-oxofuran-2-acetate <=> 2-Oxo-2,3-dihydrofuran-5-acetate + CO2 (R03470, EC 4.1.1.44). Catalysed by 4-carboxymuconolactone decarboxylase: MJ8_20750, MJ8_44200.
  4-Hydroxybenzoate <=> 3,4-Dihydroxybenzoate. 4-Hydroxybenzoate + Oxygen + NADPH + H+ <=> 3,4-Dihydroxybenzoate + NADP+ + H2O (R01298, EC 1.14.13.2). Catalysed by p-hydroxybenzoate 3-monooxygenase: MJ8_44160.
  3-Hydroxypimeloyl-CoA => 3-Oxopimeloyl-CoA. 3-Hydroxypimeloyl-CoA + NAD+ <=> 3-Oxopimeloyl-CoA + NADH + H+ (R05305, EC 1.1.1.35). Catalysed by 3-hydroxyacyl-CoA dehydrogenase / enoyl-CoA hydratase / 3-hydroxybutyryl-CoA epimerase: MJ8_08800; 3-hydroxyacyl-CoA dehydrogenase: MJ8_61300.
  Glutaryl-CoA => Crotonoyl-CoA. Glutaryl-CoA + Electron-transferring flavoprotein <=> Crotonoyl-CoA + Reduced electron-transferring flavoprotein + CO2 (R02488, EC 1.3.8.6). Catalysed by glutaryl-CoA dehydrogenase: MJ8_52130.
  Crotonoyl-CoA => (S)-3-Hydroxybutanoyl-CoA. (S)-3-Hydroxybutanoyl-CoA <=> Crotonoyl-CoA + H2O (R03026, EC 4.2.1.17). Catalysed by enoyl-CoA hydratase: MJ8_08450, MJ8_45240; 3-hydroxyacyl-CoA dehydrogenase / enoyl-CoA hydratase / 3-hydroxybutyryl-CoA epimerase: MJ8_08800.
  (S)-3-Hydroxybutanoyl-CoA => Acetoacetyl-CoA. (S)-3-Hydroxybutanoyl-CoA + NADP+ <=> Acetoacetyl-CoA + NADPH + H+ (R01976, EC 1.1.1.157). Catalysed by 3-hydroxybutyryl-CoA dehydrogenase: MJ8_56980.
  Acetoacetyl-CoA => Acetyl-CoA. 2 Acetyl-CoA <=> CoA + Acetoacetyl-CoA (R00238, EC 2.3.1.9). Catalysed by acetyl-CoA C-acetyltransferase: MJ8_08790, MJ8_17300, MJ8_20490, MJ8_59470.
  3-Sulfocatechol => 2-Hydroxymuconate. 3-Sulfocatechol + Oxygen + H2O <=> 2-Hydroxymuconate + Sulfite (R07795, EC 1.13.11.2). Catalysed by catechol 2,3-dioxygenase: MJ8_25870, MJ8_36390.
